A KEGG organism pathway
Organism: Burkholderia sp. THE68 (Prokaryotes > Bacteria > Betaproteobacteria > Burkholderia)
Projected from a reference pathway through KEGG orthologs, so not all of it need apply to this organism.
Only part of this genome's gene assignments is listed here.

## Reaction sequence 1 (genes listed for only part of it)
(1) Sedoheptulose 7-phosphate <=> D-glycero-beta-D-manno-Heptose 7-phosphate (R05645, EC 5.3.1.28). Catalysed by D-sedoheptulose 7-phosphate isomerase: gmhA (BTHE68_26260).
(2) D-glycero-beta-D-manno-Heptose 7-phosphate => D-glycero-beta-D-manno-Heptose 1,7-bisphosphate. ATP + D-glycero-beta-D-manno-Heptose 7-phosphate <=> ADP + D-glycero-beta-D-manno-Heptose 1,7-bisphosphate (R05646, EC 2.7.1.167). Catalysed by D-glycero-beta-D-manno-heptose-7-phosphate kinase: waaE (BTHE68_18630).
(3) D-glycero-beta-D-manno-Heptose 1,7-bisphosphate => D-glycero-beta-D-manno-Heptose 1-phosphate. Reaction R05647.
(4) D-glycero-beta-D-manno-Heptose 1-phosphate => ADP-D-glycero-beta-D-manno-heptose. ATP + D-glycero-beta-D-manno-Heptose 1-phosphate <=> Diphosphate + ADP-D-glycero-beta-D-manno-heptose (R05644, EC 2.7.7.70). Catalysed by D-glycero-beta-D-manno-heptose 1-phosphate adenylyltransferase: BTHE68_01500.
(5) ADP-D-glycero-beta-D-manno-heptose <=> ADP-L-glycero-beta-D-manno-heptose (R05176, EC 5.1.3.20). Catalysed by ADP-L-glycero-D-manno-heptose 6-epimerase: hldD (BTHE68_18620).

## Reaction sequence 2
(1) D-Glucose 1-phosphate => dTDP-glucose. dTTP + D-Glucose 1-phosphate <=> Diphosphate + dTDP-glucose (R02328, EC 2.7.7.24). Catalysed by glucose-1-phosphate thymidylyltransferase: rmlA (BTHE68_19760).
(2) dTDP-glucose => dTDP-4-oxo-6-deoxy-D-glucose. dTDP-glucose <=> dTDP-4-oxo-6-deoxy-D-glucose + H2O (R06513, EC 4.2.1.46). Catalysed by dTDP-glucose 4,6-dehydratase: rmlB (BTHE68_19770).
(3) dTDP-4-oxo-6-deoxy-D-glucose <=> dTDP-4-dehydro-beta-L-rhamnose (R06514, EC 5.1.3.13). Catalysed by dTDP-4-dehydrorhamnose 3,5-epimerase: rfbC (BTHE68_19750).
(4) dTDP-4-dehydro-beta-L-rhamnose => dTDP-L-rhamnose. dTDP-L-rhamnose + NADP+ <=> dTDP-4-dehydro-beta-L-rhamnose + NADPH + H+ (R02777, EC 1.1.1.133). Catalysed by dTDP-4-dehydrorhamnose reductase: BTHE68_15400, rfbD_2 (BTHE68_19740).

## Reaction sequence 3 (genes listed for only part of it)
(1) D-Ribulose 5-phosphate <=> D-Arabinose 5-phosphate. Reaction R01530.
(2) D-Arabinose 5-phosphate => 3-Deoxy-D-manno-octulosonate 8-phosphate. 3-Deoxy-D-manno-octulosonate 8-phosphate + Orthophosphate <=> Phosphoenolpyruvate + D-Arabinose 5-phosphate + H2O (R03254, EC 2.5.1.55). Catalysed by 2-dehydro-3-deoxyphosphooctonate aldolase (KDO 8-P synthase): kdsA1 (BTHE68_16380).
(3) 3-Deoxy-D-manno-octulosonate 8-phosphate => 3-Deoxy-D-manno-octulosonate. Reaction R03350.
(4) 3-Deoxy-D-manno-octulosonate => CMP-3-deoxy-D-manno-octulosonate. CTP + 3-Deoxy-D-manno-octulosonate <=> Diphosphate + CMP-3-deoxy-D-manno-octulosonate (R03351, EC 2.7.7.38). Catalysed by 3-deoxy-manno-octulosonate cytidylyltransferase (CMP-KDO synthetase): kdsB (BTHE68_20140).

## Reaction sequence 4
(1) GDP-mannose => GDP-4-dehydro-6-deoxy-D-mannose. GDP-mannose <=> GDP-4-dehydro-6-deoxy-D-mannose + H2O (R00888, EC 4.2.1.47). Catalysed by GDPmannose 4,6-dehydratase: gmd (BTHE68_52570).
(2) GDP-4-dehydro-6-deoxy-D-mannose => GDP-L-fucose. GDP-L-fucose + NADP+ <=> GDP-4-dehydro-6-deoxy-D-mannose + NADPH + H+ (R05692, EC 1.1.1.271). Catalysed by GDP-L-fucose synthase: fcl (BTHE68_52530).

## Reaction sequence 5 (genes listed for only part of it)
(1) UDP-N-acetyl-alpha-D-glucosamine => UDP-N-acetyl-2-amino-2-deoxy-D-glucuronate. UDP-N-acetyl-alpha-D-glucosamine + 2 NAD+ + H2O <=> UDP-N-acetyl-2-amino-2-deoxy-D-glucuronate + 2 NADH + 2 H+ (R00421, EC 1.1.1.136). Catalysed by UDP-N-acetyl-D-glucosamine/UDP-N-acetyl-D-galactosamine dehydrogenase: wbpO (BTHE68_53450).
(2) UDP-N-acetyl-2-amino-2-deoxy-D-glucuronate <=> UDP-N-acetyl-D-galactosaminuronic acid. Reaction R08706.
(3) From the substrate of step 1: UDP-N-acetyl-alpha-D-glucosamine => UDP-N-acetyl-D-galactosamine. Reaction R00418.
(4) UDP-N-acetyl-D-galactosamine => UDP-N-acetyl-D-galactosaminuronic acid. UDP-N-acetyl-D-galactosamine + 2 NAD+ + H2O <=> UDP-N-acetyl-D-galactosaminuronic acid + 2 NADH + 2 H+ (R06894, EC 1.1.1.-). Catalysed by UDP-N-acetyl-D-glucosamine/UDP-N-acetyl-D-galactosamine dehydrogenase: wbpO.

## Further reactions
- UDP-N-acetyl-alpha-D-glucosamine => UDP-2-acetamido-2,6-dideoxy-beta-L-arabino-hexos-4-ulose. UDP-N-acetyl-alpha-D-glucosamine <=> UDP-2-acetamido-2,6-dideoxy-beta-L-arabino-hexos-4-ulose + H2O (R09697, EC 4.2.1.115). Catalysed by UDP-N-acetylglucosamine 4,6-dehydratase: pseB (BTHE68_24290).
- UDP-glucose => UDP-glucuronate. UDP-glucose + H2O + 2 NAD+ <=> UDP-glucuronate + 2 NADH + 2 H+ (R00286, EC 1.1.1.22). Catalysed by UDPglucose 6-dehydrogenase: udg (BTHE68_18640).
- Sedoheptulose 7-phosphate <=> D-glycero-alpha-D-manno-Heptose 7-phosphate (R09769, EC 5.3.1.28). Catalysed by D-sedoheptulose 7-phosphate isomerase: gmhA.
- D-Glucose 1-phosphate <=> UDP-glucose. UTP + D-Glucose 1-phosphate <=> Diphosphate + UDP-glucose (R00289, EC 2.7.7.9). Catalysed by UTP--glucose-1-phosphate uridylyltransferase: galU-1 (BTHE68_16870).
- N-Acetyl-alpha-D-glucosamine 1-phosphate => UDP-N-acetyl-alpha-D-glucosamine. UTP + N-Acetyl-alpha-D-glucosamine 1-phosphate <=> Diphosphate + UDP-N-acetyl-alpha-D-glucosamine (R00416, EC 2.7.7.23). Catalysed by bifunctional UDP-N-acetylglucosamine pyrophosphorylase / glucosamine-1-phosphate N-acetyltransferase: glmU (BTHE68_24070).

The pathway described above: O-Antigen nucleotide sugar biosynthesis - Burkholderia sp. THE68
KEGG pathway burt00541
Class: Metabolism > Glycan biosynthesis and metabolism

## Modules complete in this genome
- CMP-KDO biosynthesis, ribulose-5P => CMP-KDO (M00063)
- ADP-LDmanHep biosynthesis, sedoheptulose-7P => ADP-LDmanHep (M00064)
- dTDP-L-Rha biosynthesis, Glc-1P => dTDP-L-Rha (M00793)
- GDP-L-Fuc biosynthesis, GDP-Man => GDP-L-Fuc (M01016)
